Fatty acid elongation in Paraglaciecola sp. T6c
Subsystem of KBase model GCF_000014225.1, a genome-scale metabolic model of Paraglaciecola sp. T6c. It holds 18 reactions and 12 genes.
The model file names no subsystems; reactions are grouped by the subsystem or pathway that their identifiers have in BiGG, VMH, KEGG or MetaCyc, so a group may be only a fragment of its pathway.

reaction | equation | compartment | EC | gene rule | PMID
rxn03239_c0: (S)-3-Hydroxyhexadecanoyl-CoA:NAD+ oxidoreductase | NAD + (S)-3-Hydroxyhexadecanoyl-CoA <-> NADH + H+ + 3-Oxopalmitoyl-CoA | cytosol | 1.1.1.211, 1.1.1.35 | PATL_RS08505 and PATL_RS04845 and PATL_RS01035 and PATL_RS09770 | -
rxn02804_c0: myristoyl-CoA:acetylCoA C-myristoyltransferase | Acetyl-CoA + Myristoyl-CoA <-> CoA + 3-Oxopalmitoyl-CoA | cytosol | 2.3.1.155, 2.3.1.16 | PATL_RS14970 or (PATL_RS01040 and PATL_RS09775 and PATL_RS08500) | -
rxn03248_c0: Hexanoyl-CoA:acetyl-CoA C-acyltransferase | Acetyl-CoA + Hexanoyl-CoA <-> CoA + 3-Oxooctanoyl-CoA | cytosol | 2.3.1.16 | PATL_RS14970 or (PATL_RS01040 and PATL_RS09775 and PATL_RS08500) | -
rxn03246_c0: (S)-Hydroxyoctanoyl-CoA:NAD+ oxidoreductase | NAD + (S)-Hydroxyoctanoyl-CoA <-> NADH + H+ + 3-Oxooctanoyl-CoA | cytosol | 1.1.1.211, 1.1.1.35 | PATL_RS08505 and PATL_RS04845 and PATL_RS01035 and PATL_RS09770 | -
rxn03245_c0: (S)-Hydroxydecanoyl-CoA hydro-lyase | (S)-Hydroxydecanoyl-CoA <-> H2O + (2E)-Decenoyl-CoA | cytosol | 4.2.1.17, 4.2.1.74 | PATL_RS08505 and PATL_RS19515 and PATL_RS01035 and PATL_RS14075 and PATL_RS07015 and PATL_RS09770 and PATL_RS07490 | -
rxn02911_c0: (S)-3-Hydroxydodecanoyl-CoA hydro-lyase | (S)-3-Hydroxydodecanoyl-CoA <-> H2O + (2E)-Dodecenoyl-CoA | cytosol | 4.2.1.17, 4.2.1.74 | PATL_RS08505 and PATL_RS19515 and PATL_RS01035 and PATL_RS14075 and PATL_RS07015 and PATL_RS09770 and PATL_RS07490 | -
rxn06777_c0: (S)-3-Hydroxytetradecanoyl-CoA:NAD+ oxidoreductase | NAD + (S)-3-Hydroxytetradecanoyl-CoA <-> NADH + H+ + 3-Oxotetradecanoyl-CoA | cytosol | 1.1.1.211, 1.1.1.35 | PATL_RS08505 and PATL_RS04845 and PATL_RS01035 and PATL_RS09770 | -
rxn06510_c0: Lauroyl-CoA:acetyl-CoA C-acyltransferase | Acetyl-CoA + Lauroyl-CoA <-> CoA + 3-Oxotetradecanoyl-CoA | cytosol | 2.3.1.16 | PATL_RS14970 or (PATL_RS01040 and PATL_RS09775 and PATL_RS08500) | -
rxn03240_c0: (S)-3-Hydroxyhexadecanoyl-CoA hydro-lyase | (S)-3-Hydroxyhexadecanoyl-CoA <-> H2O + (2E)-Hexadecenoyl-CoA | cytosol | 4.2.1.17, 4.2.1.74 | PATL_RS08505 and PATL_RS19515 and PATL_RS01035 and PATL_RS14075 and PATL_RS07015 and PATL_RS09770 and PATL_RS07490 | -
rxn03244_c0: (S)-Hydroxydecanoyl-CoA:NAD+ oxidoreductase | NAD + (S)-Hydroxydecanoyl-CoA <-> NADH + H+ + 3-Oxodecanoyl-CoA | cytosol | 1.1.1.211, 1.1.1.35 | PATL_RS08505 and PATL_RS04845 and PATL_RS01035 and PATL_RS09770 | -
rxn02680_c0: Octanoyl-CoA:acetyl-CoA C-acyltransferase | Acetyl-CoA + Octanoyl-CoA <-> CoA + 3-Oxodecanoyl-CoA | cytosol | 2.3.1.16 | PATL_RS14970 or (PATL_RS01040 and PATL_RS09775 and PATL_RS08500) | -
rxn03247_c0: (S)-Hydroxyoctanoyl-CoA hydro-lyase | (S)-Hydroxyoctanoyl-CoA <-> H2O + (2E)-Octenoyl-CoA | cytosol | 4.2.1.17, 4.2.1.74 | PATL_RS08505 and PATL_RS19515 and PATL_RS01035 and PATL_RS14075 and PATL_RS07015 and PATL_RS09770 and PATL_RS07490 | -
rxn03243_c0: Decanoyl-CoA:acetyl-CoA C-acyltransferase | Acetyl-CoA + Decanoyl-CoA <-> CoA + 3-Oxododecanoyl-CoA | cytosol | 2.3.1.16 | PATL_RS14970 or (PATL_RS01040 and PATL_RS09775 and PATL_RS08500) | -
rxn03242_c0: (S)-3-Hydroxydodecanoyl-CoA:NAD+ oxidoreductase | NAD + (S)-3-Hydroxydodecanoyl-CoA <-> NADH + H+ + 3-Oxododecanoyl-CoA | cytosol | 1.1.1.211, 1.1.1.35 | PATL_RS08505 and PATL_RS04845 and PATL_RS01035 and PATL_RS09770 | -
rxn03249_c0: (S)-Hydroxyhexanoyl-CoA:NAD+ oxidoreductase | NAD + (S)-Hydroxyhexanoyl-CoA <-> NADH + H+ + 3-Oxohexanoyl-CoA | cytosol | 1.1.1.211, 1.1.1.35 | PATL_RS08505 and PATL_RS04845 and PATL_RS01035 and PATL_RS09770 | -
rxn00874_c0: butanoyl-CoA:acetyl-CoA C-butanoyltransferase | Acetyl-CoA + Butyryl-CoA <-> CoA + 3-Oxohexanoyl-CoA | cytosol | 2.3.1.16, 2.3.1.9 | PATL_RS14970 or (PATL_RS01040 and PATL_RS09775 and PATL_RS08500) or (PATL_RS01040 and PATL_RS09775 and PATL_RS08500) | -
rxn03241_c0: (S)-3-Hydroxytetradecanoyl-CoA hydro-lyase | (S)-3-Hydroxytetradecanoyl-CoA <-> H2O + (2E)-Tetradecenoyl-CoA | cytosol | 4.2.1.17, 4.2.1.74 | PATL_RS08505 and PATL_RS19515 and PATL_RS01035 and PATL_RS14075 and PATL_RS07015 and PATL_RS09770 and PATL_RS07490 | -
rxn03250_c0: (S)-Hydroxyhexanoyl-CoA hydro-lyase | (S)-Hydroxyhexanoyl-CoA -> H2O + (2E)-Hexenoyl-CoA | cytosol | 4.2.1.-, 4.2.1.17, 4.2.1.74 | - | -

Genes: PATL_RS08505, PATL_RS04845, PATL_RS01035, PATL_RS09770, PATL_RS14970, PATL_RS01040, PATL_RS09775, PATL_RS08500, PATL_RS19515, PATL_RS14075, PATL_RS07015, PATL_RS07490